Path2Models BMID000000140828: Galactose metabolism
Organism: Erwinia amylovora (strain CFBP1430)
19 reactions and 20 genes.
The model assigns no subsystems; reactions are grouped by the KEGG pathway of their KEGG reaction, so a group may be only a fragment of its pathway. Arrows are two-way because the pipeline did not curate directions.

reaction | equation | compartment | EC | gene rule | PMID
MNXR34277_i: alpha-D-Glucose 1-phosphate 1,6-phosphomutase | alpha-D-glucose 6-phosphate(2-) <-> alpha-D-glucose 1-phosphate(2-) | intracellular | 5.4.2.10, 5.4.2.2, 5.4.2.5, 5.4.2.6, 5.4.2.8 | EAMY_1153 or MetaCyc_GCM3_1202_MONOMER | -
MNXR37123_i: UTP:alpha-D-glucose-1-phosphate uridylyltransferase | H(+) + diphosphate(3-) + UDP-D-glucose(2-) <-> H(+) + UTP (3-) + alpha-D-glucose 1-phosphate(2-) | intracellular | 2.7.7.9 | EAMY_1962 or EAMY_2241 or MetaCyc_GCM3_2013_MONOMER or MetaCyc_GCM3_2294_MONOMER | -
MNXR56013_i: UDP-glucose:alpha-D-galactose-1-phosphate uridylyltransferase | alpha-D-galactose 1-phosphate(2-) + UDP-D-glucose(2-) <-> alpha-D-glucose 1-phosphate(2-) + UDP-alpha-D-galactose | intracellular | 2.7.7.12 | EAMY_1192 or MetaCyc_GCM3_1245_MONOMER | -
MNXR55998_i: UDP-glucose 4-epimerase | UDP-D-glucose(2-) <-> UDP-alpha-D-galactose | intracellular | 5.1.3.2 | EAMY_2237 or EAMY_2240 or MetaCyc_GCM3_2293_MONOMER or MetaCyc_GCM3_3326_MONOMER | -
MNXR55540_i: UTP:alpha-D-galactose-1-phosphate uridylyltransferase | H(+) + diphosphate(3-) + UDP-alpha-D-galactose <-> H(+) + UTP (3-) + alpha-D-galactose 1-phosphate(2-) | intracellular | 2.7.7.10 | EAMY_1192 or MetaCyc_GCM3_1245_MONOMER | -
MNXR32659_i: ATP:D-galactose 1-phosphotransferase | H(+) + alpha-D-galactose 1-phosphate(2-) + ADP <-> ATP + D-galactopyranose | intracellular | 2.7.1.6 | EAMY_1191 | -
MNXR35625_i: Lactose galactohydrolase | H2O + lactose <-> D-galactopyranose + alpha-D-glucose | intracellular | 3.2.1.108, 3.2.1.23 | EAMY_0912 | -
MNXR14890_i: ATP:alpha-D-glucose 6-phosphotransferase | H(+) + alpha-D-glucose 6-phosphate(2-) + ADP <-> ATP + alpha-D-glucose | intracellular | 2.7.1.1, 2.7.1.2 | EAMY_2468 | -
MNXR14892_i: alpha-D-Glucose 6-phosphate phosphohydrolase | H2O + alpha-D-glucose 6-phosphate(2-) <-> phosphate + alpha-D-glucose | intracellular | 3.1.3.9 | EAMY_2468 | -
MNXR59222_i: Galactan galactohydrolase | H2O + galactan <-> galactan + D-galactopyranose | intracellular | 3.2.1.23 | EAMY_0912 | -
MNXR59464_i: UTP:D-Tagatose 6-phosphate 1-phosphotransferase | 2 H(+) + D-tagatose 1,6-bisphosphate + UDP <-> UTP (3-) + D-tagatofuranose 6-phosphate(2-) | intracellular | 2.7.1.11 | EAMY_0108 | -
MNXR4173_i: ATP:D-tagatose-6-phosphate 1-phosphotransferase | H(+) + D-tagatose 1,6-bisphosphate + ADP <-> ATP + D-tagatofuranose 6-phosphate(2-) | intracellular | 2.7.1.11, 2.7.1.144, 2.7.1.145, 2.7.1.56 | EAMY_0108 | -
MNXR59463_i: CTP:D-Tagatose 6-phosphate 1-phosphotransferase | 2 H(+) + D-tagatose 1,6-bisphosphate + CDP <-> CTP(3-) + D-tagatofuranose 6-phosphate(2-) | intracellular | 2.7.1.11 | EAMY_0108 | -
MNXR59465_i: ITP:D-Tagatose 6-phosphate 1-phosphotransferase | 2 H(+) + D-tagatose 1,6-bisphosphate + IDP <-> ITP(3-) + D-tagatofuranose 6-phosphate(2-) | intracellular | 2.7.1.11 | EAMY_0108 | -
MNXR55999_i: UDP-D-galactopyranose furanomutase | UDP-alpha-D-galactose <-> UDP-alpha-D-galactofuranose | intracellular | 5.4.99.9 | MetaCyc_GCM3_2286_MONOMER | -
MNXR59507_i: Stachyose fructohydrolase | stachyose + H2O <-> beta-D-fructofuranose + manninotriose | intracellular | 3.2.1.26 | EAMY_1615 | -
MNXR55876_i: Raffinose fructohydrolase | H2O + raffinose <-> melibiose + beta-D-fructofuranose | intracellular | 3.2.1.26 | EAMY_1615 | -
MNXR55928_i: sucrose glucohydrolase | sucrose + H2O <-> beta-D-fructofuranose + D-glucopyranose | intracellular | 3.2.1.10, 3.2.1.20, 3.2.1.26, 3.2.1.48 | EAMY_1858 | -
MNXR59797_i: N-acetyl-D-galactosamine 6-phosphate amidohydrolase | H2O + N-acetyl-D-galactosamine 6-phosphate <-> acetate + D-galactosamine 6-phosphate | intracellular | 3.5.1.25 | MetaCyc_GCM3_1191_MONOMER | -

Genes: EAMY_1153, MetaCyc_GCM3_1202_MONOMER, EAMY_2468, EAMY_1962, EAMY_2241, MetaCyc_GCM3_2013_MONOMER, MetaCyc_GCM3_2294_MONOMER, EAMY_0108, EAMY_1615, EAMY_0912, EAMY_2237, EAMY_2240, MetaCyc_GCM3_2293_MONOMER, MetaCyc_GCM3_3326_MONOMER, EAMY_1192, MetaCyc_GCM3_1245_MONOMER, EAMY_1191, EAMY_1858, MetaCyc_GCM3_1191_MONOMER, MetaCyc_GCM3_2286_MONOMER